Geraniol degradation in an organism or community that the file does not name
Subsystem of FNEB7-bin-4 (celawson87/reverseEcology), a genome-scale metabolic model of an organism or community that the file does not name. It holds 4 reactions and 2 genes.
The model file names no subsystems; reactions are grouped by the subsystem or pathway that their identifiers have in BiGG, VMH, KEGG or MetaCyc, so a group may be only a fragment of its pathway.

1. rxn07875, EC 1.2.1.-, 1.2.1.86
   H2O + NAD + Geranial <=> NADH + 2 H+ + Geranic acid  (cytosol)
   Genes: FNEB7-bin-4_CDS_4253

2. rxn07876, EC 1.2.1.-
   H2O + NAD + (R)-(+)-Citronellal <=> NADH + 2 H+ + Citronellate  (cytosol)
   Genes: FNEB7-bin-4_CDS_4253

3. rxn07885, EC 1.2.1.-
   H2O + NAD + (S)-(-)-Citronellal <=> NADH + 2 H+ + Citronellate  (cytosol)
   Genes: FNEB7-bin-4_CDS_4253

4. 3-hydroxy-5-methylhex-4-enoyl-CoA:NAD+ oxidoreductase, EC 1.1.1.35
   NAD + 3-Hydroxy-5-methylhex-4-enoyl-CoA <=> NADH + H+ + 5-Methyl-3-oxo-4-hexenoyl-CoA  (cytosol)
   Genes: FNEB7-bin-4_CDS_4483

Genes: FNEB7-bin-4_CDS_4253, FNEB7-bin-4_CDS_4483